# Nitrogen cycle - Streptomyces changanensis
KEGG pathway schg01310
Organism: Streptomyces changanensis (Prokaryotes > Bacteria > Actinomycetota > Streptomyces)
The steps and any description are KEGG's general ones. This genome's genes are matched to them by orthology.
Class: Pathway map

This map is essentially the same as map00910 Nitrogen metabolism, but an emphasis here is how chemical compounds are transformed as a biogeochemical cycle and how different microorganisms are involved in specific transformation processes represented by KEGG module M numbers. They include: nitrogen fixation of converting atmospheric nitrogen to ammonia by diazotrophs, such as Rhizobium and Klebsiella, nitrification or oxidation of ammonia to nitrite and nitrate by denitrifying bacteria, such as Nitrosospira, denitrification or reduction of nitrate ultimately to molecular nitrogen by denitrifying bacteria, such as Pseudomonas, dissimilatory nitrate reduction from nitrate to ammonia by many bacteria including Enterobacteria, and annamox or anaerobic ammonium oxidation for conversion of nitrite and ammonium ion directly to molecular nitrogen by certain Planctomycetota. In the nitrogen cycle, eukaryotes are involved only in the energy-consuming assimilatory nitrate reduction. More details of organism groups responsible for each transformation step can be viewed from Taxonomy mapping.

Assimilatory nitrate reduction, nitrate => ammonia (module M00531, partly present)
Step 1: Nitrate => Nitrite. Nitrite + Acceptor + H2O <=> Nitrate + Reduced acceptor (R00798, EC 1.7.99.-). Catalysed by assimilatory nitrate reductase electron transfer subunit: NRO40_08980; assimilatory nitrate reductase catalytic subunit: NRO40_08940.
Step 2: Nitrite => Ammonia. Ammonia + 3 NAD+ + 2 H2O <=> Nitrite + 3 NADH + 3 H+ (R00787, EC 1.7.1.15). Catalysed by nitrite reductase (NADH) large subunit: nirB (NRO40_08985); nitrite reductase (NADH) small subunit: nirD (NRO40_08990).
